Organism: Saccharomyces cerevisiae S288C
Source: YMDB

Reactions of these enzymes among the pathway's metabolites
1. PA(15:1(9Z)/15:1(11Z)) + Hydrogen Ion + Cytidine triphosphate => Pyrophosphate + CDP-DG(15:1(9Z)/15:1(11Z)); enzyme: Phosphatidate cytidylyltransferase (CDS1), Phosphatidate cytidylyltransferase, mitochondrial (TAM41)
2. CDP-DG(15:1(9Z)/15:1(11Z)) + Glycerol 3-phosphate => PGP(15:1(9Z)/15:1(11Z)) + Hydrogen Ion + Cytidine monophosphate; enzyme: CDP-diacylglycerol--glycerol-3-phosphate 3-phosphatidyltransferase (PGS1)
3. PGP(15:1(9Z)/15:1(11Z)) + Water => Phosphate + PG(15:1(9Z)/15:1(11Z)); enzyme: Phosphatidylglycerophosphatase GEP4, mitochondrial (GEP4)
4. PG(15:1(9Z)/15:1(11Z)) + CDP-DG(15:1(9Z)/25:1(11Z)) => Cytidine monophosphate + Hydrogen Ion + CL(15:1(9Z)/15:1(11Z)/15:1(9Z)/25:1(11Z)); enzyme: Cardiolipin synthase (CRD1)
5. CL(15:1(9Z)/15:1(11Z)/15:1(9Z)/25:1(11Z)) => 1-MLCL(0:0/16:0/16:0/16:0); enzyme: Cld1p (N1P9W4)
6. 2-MLCL(16:0/16:0/16:0/0:0) => CL(15:1(9Z)/15:1(11Z)/15:1(9Z)/25:1(11Z)); enzyme: Taz1p (N1NWI7)

Proteins
Probable 1-acyl-sn-glycerol-3-phosphate acyltransferase (SLC1, YDL052C, P33333); Glycerol-3-phosphate O-acyltransferase 1 (GPT1, YBL011W, P32784); Glycerol-3-phosphate O-acyltransferase 2 (GPT2, YKR067W, P36148); Lysophospholipid acyltransferase (ALE1, YOR175C, Q08548); CDP-diacylglycerol--glycerol-3-phosphate 3-phosphatidyltransferase (PGS1, YCL004W, P25578); Phosphatidate cytidylyltransferase (CDS1, YBR029C, P38221); Cardiolipin synthase (CRD1, YDL142C, Q07560); Lipase 5 (TGL5, YOR081C, Q12043); Lipase 4 (TGL4, YKR089C, P36165); Phosphatidylglycerophosphatase GEP4, mitochondrial (GEP4, YHR100C, P38812); Taz1p (N1NWI7); Cld1p (N1P9W4); Mitochondrial distribution and morphology protein 35 (MDM35, YKL053C-A, O60200); Mitochondrial distribution and morphology protein 10 (MDM10, YAL010C, P18409); Maintenance of mitochondrial morphology protein 1 (MMM1, YLL006W, P41800); Mitochondrial distribution and morphology protein 34 (MDM34, YGL219C, P53083); Phosphatidate cytidylyltransferase, mitochondrial (TAM41, YGR046W, P53230); Protein UPS1, mitochondrial (UPS1, YLR193C, Q05776); Lysophosphatidic acid:oleoyl-CoA acyltransferase 1 (LOA1, YPR139C, Q06508); Mitochondrial distribution and morphology protein 12 (MDM12, YOL009C, Q92328)

Metabolites
Coenzyme A; Glycerol 3-phosphate; Pyrophosphate; LPA(16:0/0:0); Cytidine triphosphate; Palmityl-CoA; Dihydroxyacetone phosphate; Cytidine monophosphate; NADPH; NADP; hexadec-2-enoyl-CoA; palmitoyl-CoA; hydron; water; phosphate; PA(16:0/16:1(9Z)); CL(15:1(9Z)/15:1(11Z)/15:1(9Z)/25:1(11Z)); 1-MLCL(0:0/16:0/16:0/16:0); 2-MLCL(16:0/16:0/16:0/0:0); CDP-DG(15:1(9Z)/15:1(11Z)); CDP-DG(15:1(9Z)/25:1(11Z)); PA(15:1(9Z)/15:1(11Z)); PGP(15:1(9Z)/15:1(11Z)); PG(15:1(9Z)/15:1(11Z)); Glycerone phosphate

Pathway: Cardiolipin Biosynthesis CL(15:1(9Z)/15:1(11Z)/15:1(9Z)/25:1(11Z)) (PW012117)